One subsystem of 1310.8 (emmamglass/PATHGENN), a genome-scale metabolic model of Streptococcus sobrinus: 44 reactions.
The model file names no subsystems; reactions are grouped by the subsystem or pathway that their identifiers have in BiGG, VMH, KEGG or MetaCyc, so a group may be only a fragment of its pathway.

reaction | equation | compartment | EC | gene rule | PMID
D-Glucose 6-phosphate transport via proton symport | H+ [extracellular] + D-glucose-6-phosphate [extracellular] ⇌ H+ [cytosol] + D-glucose-6-phosphate [cytosol] | several | - | - | -
Glucose-6-phosphate transport via phosphate antiport | D-glucose-6-phosphate [extracellular] + 2 Phosphate [extracellular] ⇌ 2 Phosphate [cytosol] + D-glucose-6-phosphate [cytosol] | several | - | - | -
sulfate transport via sodium symport | Sulfate [extracellular] + 2 Na+ [extracellular] ⇌ 2 Na+ [cytosol] + Sulfate [cytosol] | several | - | - | -
Cotransport of L-histidine and H+ | 2 L-Histidine [extracellular] + 2 H+ [extracellular] ⇌ 2 H+ [cytosol] + 2 L-Histidine [cytosol] | several | - | - | -
Trithionate Reductase | Trithionate [extracellular] + Menaquinol 8 [extracellular] ⇌ Menaquinone 8 [cytosol] + Sulfite [cytosol] + H2S2O3 [cytosol] | several | - | - | -
sulfate transport exchange via proton symport | H+ [extracellular] + Sulfite [extracellular] ⇌ H+ [cytosol] + Sulfite [cytosol] | several | - | - | -
Tetrathionate Reductase | Tetrathionate [extracellular] + methymenaquinol 7 [extracellular] ⇌ 2 H2S2O3 [cytosol] + methylmenaquinone 7 [cytosol] | several | - | - | -
Sulfite Reductase (methylmenaquinone) | Sulfite [extracellular] + 3 methymenaquinol 7 [extracellular] ⇌ 3 methylmenaquinone 7 [cytosol] + 3 H2O [cytosol] + H2S [cytosol] | several | - | - | -
deoxyinosine transport via diffusion (extracellular to periplasm) | Deoxyinosine [extracellular] ⇌ Deoxyinosine [cytosol] | several | - | - | -
nitrite Reductase (Menaquinole-8, periplasm) | Nitrite [extracellular] + H+ [extracellular] + 3 Menaquinol 8 [extracellular] → 2 H2O [cytosol] + NH3 [cytosol] + 3 Menaquinone 8 [cytosol] | several | - | - | -
Folate Transport (Plasma Membrane) | Folate [extracellular] ⇌ Folate [cytosol] | several | - | - | -
Nonpolar-Amino-Acid-Transporting Atpase | H2O [extracellular] + L-Tryptophan [extracellular] + ATP [cytosol] → ADP [cytosol] + Phosphate [cytosol] + L-Tryptophan [cytosol] + H+ [cytosol] | several | 3.6.3.22 | - | -
tryptophan uptake | L-Tryptophan [extracellular] ⇌ L-Tryptophan [cytosol] | several | - | - | -
Riboflavin permease | Riboflavin [extracellular] ⇌ Riboflavin [cytosol] | several | - | - | -
Cotransport of L-leucine and H+ | 2 L-Leucine [extracellular] + 2 H+ [extracellular] ⇌ 2 H+ [cytosol] + 2 L-Leucine [cytosol] | several | - | - | -
deoxyuridine transport via diffusion (extracellular to periplasm) | Deoxyuridine [extracellular] ⇌ Deoxyuridine [cytosol] | several | - | - | -
Trans-Rxnavi-26433.Ce.Brachyexp.2-Deoxyribose_2-Deoxyribose | Thyminose [extracellular] ⇌ Thyminose [cytosol] | several | - | - | -
Nonpolar-Amino-Acid-Transporting Atpase | L-Valine [extracellular] + H2O [extracellular] + ATP [cytosol] → ADP [cytosol] + Phosphate [cytosol] + H+ [cytosol] + L-Valine [cytosol] | several | 3.6.3.22 | - | -
TRANS-RXN0-240.cp | BIOT [extracellular] ⇌ BIOT [cytosol] | several | - | - | -
Light_rxn_1 | 2 NADPH [cytosol] + O2 [cytosol] + 14 H+ [cytosol] → 2 H2O [extracellular] + 2 NADP [cytosol] + 12 H+ [extracellular] | several | - | - | -
Thiamine Transport Via Abc System | Thiamin [extracellular] + H2O [extracellular] + ATP [cytosol] → ADP [cytosol] + Phosphate [cytosol] + H+ [cytosol] + Thiamin [cytosol] | several | 7.6.2.p | - | -
Cotransport of L-methionine and H+ | 2 L-Methionine [extracellular] + 2 H+ [extracellular] ⇌ 2 L-Methionine [cytosol] + 2 H+ [cytosol] | several | - | - | -
manganese transport in via permease (no H+) | Mn2+ [extracellular] ⇌ Mn2+ [cytosol] | several | - | - | -
Pyridoxine active transporter | Pyridoxol [extracellular] + H2O [cytosol] + ATP [cytosol] → ADP [cytosol] + Phosphate [cytosol] + H+ [cytosol] + Pyridoxol [cytosol] | several | - | - | -
Rxnbwi-115367.Ce | Co2+ [extracellular] + H2O [extracellular] + ATP [cytosol] ⇌ ADP [cytosol] + Phosphate [cytosol] + H+ [cytosol] + Co2+ [cytosol] | several | - | - | -
calcium (Ca+2) transport via diffusion (extracellular to periplasm) | Ca2+ [extracellular] ⇌ Ca2+ [cytosol] | several | - | - | -
magnesium transport in/out via permease (no H+) | Mg [extracellular] ⇌ Mg [cytosol] | several | 1.A.35.-.- | - | -
Cotransport of L-phenylalanine and H+ | 2 L-Phenylalanine [extracellular] + 2 H+ [extracellular] ⇌ 2 L-Phenylalanine [cytosol] + 2 H+ [cytosol] | several | - | - | -
Chloride/Proton Antiport | 2 Cl- [extracellular] + H+ [extracellular] ⇌ H+ [cytosol] + 2 Cl- [cytosol] | several | - | - | -
Nicotinamide Transport | Nicotinamide [extracellular] ⇌ Nicotinamide [cytosol] | several | - | - | -
ATP phosphohydrolase (polar-amino-acid-importing) | L-Tyrosine [extracellular] + H2O [extracellular] + ATP [cytosol] → ADP [cytosol] + Phosphate [cytosol] + H+ [cytosol] + L-Tyrosine [cytosol] | several | 3.6.3.21 | - | -
Pantothenate transport via diffusion | PAN [extracellular] ⇌ PAN [cytosol] | several | - | - | -
L-proline transport via diffusion (extracellular to periplasm) | L-Proline [extracellular] ⇌ L-Proline [cytosol] | several | - | - | -
sodium independent glutamine/arginine exchange | L-Arginine [extracellular] + L-Glutamine [extracellular] ⇌ L-Arginine [cytosol] + L-Glutamine [cytosol] | several | - | - | -
Cotransport of L-cysteine and H+ | 2 H+ [extracellular] + 2 L-Cysteine [extracellular] ⇌ 2 H+ [cytosol] + 2 L-Cysteine [cytosol] | several | - | - | -
aspartate-glutamate peroxisomal shuttle | L-Glutamate [extracellular] + L-Aspartate [extracellular] ⇌ L-Glutamate [cytosol] + L-Aspartate [cytosol] | several | - | - | -
L-Lysine Transport Out Via Proton Antiport Reversible | L-Lysine [extracellular] + H+ [extracellular] ⇌ L-Lysine [cytosol] + H+ [cytosol] | several | - | - | -
Cotransport of L-serine and H+ | 2 L-Serine [extracellular] + 2 H+ [extracellular] ⇌ 2 L-Serine [cytosol] + 2 H+ [cytosol] | several | - | - | -
Asparagine/Na+ symporter | L-Asparagine [extracellular] + Na+ [extracellular] ⇌ L-Asparagine [cytosol] + Na+ [cytosol] | several | - | - | -
Trans-Rxnbwi-115637.Ce.Maizeexp.Thr_Thr | H+ [extracellular] + L-Threonine [extracellular] ⇌ H+ [cytosol] + L-Threonine [cytosol] | several | - | - | -
Cotransport of L-alanine and H+ | 2 L-Alanine [extracellular] + 2 H+ [extracellular] ⇌ 2 L-Alanine [cytosol] + 2 H+ [cytosol] | several | - | - | -
Cotransport of L-glycine and H+ | 2 Glycine [extracellular] + 2 H+ [extracellular] ⇌ 2 Glycine [cytosol] + 2 H+ [cytosol] | several | - | - | -
D-Glucose Transport Via Pep:Pyr Pts | D-Glucose [extracellular] + Phosphoenolpyruvate [cytosol] → Pyruvate [cytosol] + D-glucose-6-phosphate [cytosol] | several | - | - | -
L-Isoleucine Transport In Via Sodium Symport | L-Isoleucine [extracellular] + Na+ [extracellular] ⇌ L-Isoleucine [cytosol] + Na+ [cytosol] | several | - | - | -

Subsystem: Transport